Andres (Talon-Jost/SynCom): NADH to cytochrome bd oxidase electron transfer I
Organism: an organism or community that the file does not name
13 reactions and 13 genes.

reaction | equation | compartment | EC | gene rule | PMID
rxn05747_c0: quinone reductase | H+ + NADH + Menaquinone 7 => NAD + mql7 | cytosol | 7.1.1.2, 1.6.5.3 | gnl_DSMZ_unitig_0_quiver_consensus_2986141_2986689 or gnl_DSMZ_unitig_0_quiver_consensus_3952856_3951294 | -
rxn06108_c0: NADH:ubiquinone oxidoreductase | H+ + NADH + Q => NAD + QH2 | cytosol | 1.6.5.9 | ((gnl_DSMZ_unitig_0_quiver_consensus_410664_409357 or gnl_DSMZ_unitig_0_quiver_consensus_4528295_4529605) and gnl_DSMZ_unitig_0_quiver_consensus_4525238_4525909 and gnl_DSMZ_unitig_0_quiver_consensus_4526029_4527762 and gnl_DSMZ_unitig_0_quiver_consensus_4527786_4528259 and gnl_DSMZ_unitig_0_quiver_consensus_4529774_4532485 and gnl_DSMZ_unitig_0_quiver_consensus_4532485_4533471 and gnl_DSMZ_unitig_0_quiver_consensus_4533516_4534049 and gnl_DSMZ_unitig_0_quiver_consensus_4534872_4536683 and gnl_DSMZ_unitig_0_quiver_consensus_4536765_4538276 and gnl_DSMZ_unitig_0_quiver_consensus_4538389_4539747) or gnl_DSMZ_unitig_0_quiver_consensus_3952856_3951294 | -
rxn08972_c0: NADH dehydrogenase (ubiquinone-8 & 3 protons) (periplasm) | 5 H+ [cytosol] + NADH [cytosol] + Ubiquinone-8 [cytosol] <=> NAD [cytosol] + 4 H+ [extracellular space] + Ubiquinol-8 [cytosol] | several | 7.1.1.2, 1.6.5.3 | gnl_DSMZ_unitig_0_quiver_consensus_3952856_3951294 | -
rxn08975_c0: dihydronicotinamide adenine dinucleotide-coenzyme Q reductase | H+ + NADH + Ubiquinone-8 => NAD + Ubiquinol-8 | cytosol | 7.1.1.2, 1.6.5.3 | gnl_DSMZ_unitig_0_quiver_consensus_3952856_3951294 | -
rxn09523_c0: Complex I dehydrogenase | H+ + NADH + Ubiquinone-6 => NAD + Ubiquinol-6 | cytosol | 7.1.1.2, 1.6.5.3 | gnl_DSMZ_unitig_0_quiver_consensus_3952856_3951294 | -
rxn13727_c0: NADH dehydrogenase (menaquinone-7 & 4 protons) | 5 H+ [cytosol] + NADH [cytosol] + Menaquinone 7 [cytosol] => NAD [cytosol] + 4 H+ [extracellular space] + mql7 [cytosol] | several | 7.1.1.2, 1.6.5.3 | gnl_DSMZ_unitig_0_quiver_consensus_3952856_3951294 | -
rxn13729_c0: NADH dehydrogenase (methylmenaquinone-7 & 4 protons) | 5 H+ [cytosol] + NADH [cytosol] + methylmenaquinone 7 [cytosol] <=> NAD [cytosol] + 4 H+ [extracellular space] + methymenaquinol 7 [cytosol] | several | 7.1.1.2, 1.6.5.3 | gnl_DSMZ_unitig_0_quiver_consensus_3952856_3951294 | -
rxn08971_c0: NADH dehydrogenase (menaquinone-8 & 0 protons) | H+ + NADH + Menaquinone 8 => NAD + Menaquinol 8 | cytosol | 7.1.1.2, 1.6.5.3 | gnl_DSMZ_unitig_0_quiver_consensus_3952856_3951294 | -
rxn08973_c0: NADH dehydrogenase (menaquinone-8 & 3 protons) (periplasm) | NAD [cytosol] + 3 H+ [extracellular space] + Menaquinol 8 [cytosol] => 4 H+ [cytosol] + NADH [cytosol] + Menaquinone 8 [cytosol] | several | 7.1.1.2, 1.6.5.3 | gnl_DSMZ_unitig_0_quiver_consensus_3952856_3951294 | -
rxn10123_c0: NADH dehydrogenase (menaquinone-8 & 2 protons) | 3 H+ [cytosol] + NADH [cytosol] + Menaquinone 8 [cytosol] => NAD [cytosol] + 2 H+ [extracellular space] + Menaquinol 8 [cytosol] | several | 7.1.1.2, 1.6.5.3 | gnl_DSMZ_unitig_0_quiver_consensus_3952856_3951294 | -
rxn08974_c0: NADH dehydrogenase (demethylmenaquinone-8 & 3 protons) (periplasm) | NAD [cytosol] + 3 H+ [extracellular space] + 2-Demethylmenaquinol 8 [cytosol] => 4 H+ [cytosol] + NADH [cytosol] + 2-Demethylmenaquinone 8 [cytosol] | several | 7.1.1.2, 1.6.5.3 | gnl_DSMZ_unitig_0_quiver_consensus_3952856_3951294 | -
rxn08976_c0: quinone reductase | H+ + NADH + 2-Demethylmenaquinone 8 => NAD + 2-Demethylmenaquinol 8 | cytosol | 7.1.1.2, 1.6.5.3 | gnl_DSMZ_unitig_0_quiver_consensus_2986141_2986689 or gnl_DSMZ_unitig_0_quiver_consensus_3952856_3951294 | -
rxn10124_c0: NADH dehydrogenase (demethylmenaquinone-8 & 2.8 protons) | 3.8 H+ [cytosol] + NADH [cytosol] + 2-Demethylmenaquinone 8 [cytosol] => NAD [cytosol] + 2.8 H+ [extracellular space] + 2-Demethylmenaquinol 8 [cytosol] | several | 7.1.1.2, 1.6.5.3 | gnl_DSMZ_unitig_0_quiver_consensus_3952856_3951294 | -